Metabolic pathways - Phaeoacremonium minimum (part 5 of 9)
KEGG pathway tmn01100
Organism: Phaeoacremonium minimum (Eukaryotes > Fungi > Ascomycetes > Sordariomycetes)
The steps and any description are KEGG's general ones. This genome's genes are matched to them by orthology.

[Coenzyme A biosynthesis, pantothenate => CoA (module M00120, partly present)]
2) D-4'-Phosphopantothenate <=> (R)-4'-Phosphopantothenoyl-L-cysteine. ATP + D-4'-Phosphopantothenate + L-Cysteine <=> AMP + Diphosphate + (R)-4'-Phosphopantothenoyl-L-cysteine (R04230, EC 6.3.2.51). Catalysed by phosphopantothenate---cysteine ligase (ATP): UCRPA7_5693.
3) (R)-4'-Phosphopantothenoyl-L-cysteine <=> Pantetheine 4'-phosphate. (R)-4'-Phosphopantothenoyl-L-cysteine <=> Pantetheine 4'-phosphate + CO2 (R03269, EC 4.1.1.36). Catalysed by phosphopantothenoylcysteine decarboxylase: UCRPA7_1890.
4) Pantetheine 4'-phosphate <=> Dephospho-CoA. Reaction R03035. No gene is listed for this step.
5) Dephospho-CoA <=> CoA. Reaction R00130. No gene is listed for this step.

[GPI-anchor remodeling (module M00983, partly present)]
1) C22970 <=> C22971. C22970 + H2O <=> C22971 + Hexadecanoic acid (R13398, EC 3.-.-.-). Catalysed by GPI inositol-deacylase: UCRPA7_2968.
2) C22971 <=> C22963. C22971 + H2O <=> C22963 + Ethanolamine phosphate (R13399, EC 3.1.-.-). Catalysed by ethanolamine phosphate phosphodiesterase: UCRPA7_3698, UCRPA7_8642.
3) C22963 <=> C22964. C22963 + H2O <=> C22964 + Unsaturated fatty acid (R13394, EC 3.1.1.-). Catalysed by post-GPI attachment to proteins factor 3: UCRPA7_2376.
4) C22964 <=> C22965. Reaction R13396. No gene is listed for this step.

[GABA biosynthesis, eukaryotes, putrescine => GABA (module M00135, partly present)]
1) Putrescine <=> N-Acetylputrescine. Reaction R01156. No gene is listed for this step.
2) N-Acetylputrescine <=> N4-Acetylaminobutanal. N-Acetylputrescine + H2O + Oxygen <=> N4-Acetylaminobutanal + Ammonia + Hydrogen peroxide (R04025, EC 1.4.3.4). Catalysed by monoamine oxidase: UCRPA7_3533, UCRPA7_7155.
3) N4-Acetylaminobutanal <=> 4-Acetamidobutanoate. N4-Acetylaminobutanal + NAD+ + H2O <=> 4-Acetamidobutanoate + NADH + H+ (R05050, EC 1.2.1.3). Catalysed by aldehyde dehydrogenase (NAD+): UCRPA7_3121, UCRPA7_3838, UCRPA7_3851, UCRPA7_4257, UCRPA7_8036, UCRPA7_861, UCRPA7_8857.
4) 4-Acetamidobutanoate <=> 4-Aminobutanoate. Reaction R01987. No gene is listed for this step.

[Catecholamine biosynthesis, tyrosine => dopamine => noradrenaline => adrenaline (module M00042, partly present)]
1) L-Tyrosine <=> 3,4-Dihydroxy-L-phenylalanine. L-Tyrosine + Oxygen <=> 3,4-Dihydroxy-L-phenylalanine + H2O (R00731, EC 1.14.18.1). Catalysed by tyrosinase: UCRPA7_237, UCRPA7_2909, UCRPA7_3211, UCRPA7_3344, UCRPA7_371, UCRPA7_4229, UCRPA7_5596, UCRPA7_6194, UCRPA7_7423.
2) 3,4-Dihydroxy-L-phenylalanine <=> Dopamine. 3,4-Dihydroxy-L-phenylalanine <=> Dopamine + CO2 (R02080, EC 4.1.1.28). Catalysed by aromatic-L-amino-acid/L-tryptophan decarboxylase: UCRPA7_7909.
3) Dopamine <=> L-Noradrenaline. Reaction R02535. No gene is listed for this step.
4) L-Noradrenaline <=> L-Adrenaline. Reaction R02533. No gene is listed for this step.

[Phosphatidylcholine (PC) biosynthesis, choline => PC (module M00090, partly present)]
1) Choline <=> Choline phosphate. ATP + Choline <=> ADP + Choline phosphate (R01021, EC 2.7.1.32). Catalysed by choline kinase: UCRPA7_5721.
2) Choline phosphate <=> CDP-choline. CTP + Choline phosphate <=> Diphosphate + CDP-choline (R01890, EC 2.7.7.15). Catalysed by choline-phosphate cytidylyltransferase: UCRPA7_1011.
3) CDP-choline <=> Phosphatidylcholine. Reaction R01321. No gene is listed for this step.

[Phosphatidylethanolamine (PE) biosynthesis, PA => PS => PE (module M00093, partly present)]
1) Phosphatidate <=> CDP-diacylglycerol. CTP + Phosphatidate <=> Diphosphate + CDP-diacylglycerol (R01799, EC 2.7.7.41). Catalysed by phosphatidate cytidylyltransferase: UCRPA7_4343.
2) CDP-diacylglycerol <=> Phosphatidylserine. Reaction R01800. No gene is listed for this step.
3) Phosphatidylserine <=> Phosphatidylethanolamine. Phosphatidylserine <=> Phosphatidylethanolamine + CO2 (R02055, EC 4.1.1.65). Catalysed by phosphatidylserine decarboxylase: UCRPA7_1571, UCRPA7_311, UCRPA7_7499.

[UDP-L-Rha biosynthesis, UDP-Glc => UDP-L-Rha (module M01021, partly present)]
1) UDP-glucose <=> UDP-4-dehydro-6-deoxy-D-glucose. Reaction R00293. No gene is listed for this step.
2) UDP-4-dehydro-6-deoxy-D-glucose <=> UDP-4-keto-rhamnose (R08704, EC 1.1.1.-, 5.1.3.-). Catalysed by 3,5-epimerase/4-reductase: UCRPA7_2121.
3) UDP-4-keto-rhamnose <=> UDP-L-rhamnose. UDP-4-keto-rhamnose + NADPH + H+ <=> UDP-L-rhamnose + NADP+ (R08705, EC 1.1.1.-). Catalysed by 3,5-epimerase/4-reductase: UCRPA7_2121.

[Further reactions]
* (25R)-3alpha,7alpha,12alpha-Trihydroxy-5beta-cholestan-26-oyl-CoA <=> (25S)-3alpha,7alpha,12alpha-Trihydroxy-5beta-cholestan-26-oyl-CoA (R08734, EC 5.1.99.4). Catalysed by alpha-methylacyl-CoA racemase: UCRPA7_7872.
* 3alpha,7alpha,12alpha-Trihydroxy-5beta-24-oxocholestanoyl-CoA <=> Choloyl-CoA. Propanoyl-CoA + Choloyl-CoA <=> CoA + 3alpha,7alpha,12alpha-Trihydroxy-5beta-24-oxocholestanoyl-CoA (R03719, EC 2.3.1.176). Catalysed by sterol carrier protein 2: UCRPA7_6079, UCRPA7_834.
* (25R)-3alpha,7alpha-Dihydroxy-5beta-cholestanoyl-CoA <=> (25S)-3alpha,7alpha-Dihydroxy-5beta-cholestanoyl-CoA (R08739, EC 5.1.99.4). Catalysed by alpha-methylacyl-CoA racemase: UCRPA7_7872.
* 3alpha,7alpha-Dihydroxy-5beta-24-oxocholestanoyl-CoA <=> Chenodeoxycholoyl-CoA. Propanoyl-CoA + Chenodeoxycholoyl-CoA <=> CoA + 3alpha,7alpha-Dihydroxy-5beta-24-oxocholestanoyl-CoA (R04811, EC 2.3.1.176). Catalysed by sterol carrier protein 2: UCRPA7_6079, UCRPA7_834.
* trans-Hex-2-enoyl-CoA <=> Hexanoyl-CoA. trans-Hex-2-enoyl-CoA + NADPH + H+ <=> Hexanoyl-CoA + NADP+ (R06985, EC 1.3.1.38). Catalysed by mitochondrial enoyl-[acyl-carrier protein] reductase / trans-2-enoyl-CoA reductase: UCRPA7_4880.
* trans-Oct-2-enoyl-CoA <=> Octanoyl-CoA. Octanoyl-CoA + NADP+ <=> trans-Oct-2-enoyl-CoA + NADPH + H+ (R03776, EC 1.3.1.38). Catalysed by mitochondrial enoyl-[acyl-carrier protein] reductase / trans-2-enoyl-CoA reductase: UCRPA7_4880.
* trans-Dec-2-enoyl-CoA <=> Decanoyl-CoA. Decanoyl-CoA + NADP+ <=> trans-Dec-2-enoyl-CoA + NADPH + H+ (R04753, EC 1.3.1.38). Catalysed by mitochondrial enoyl-[acyl-carrier protein] reductase / trans-2-enoyl-CoA reductase: UCRPA7_4880.
* 2-trans-Dodecenoyl-CoA <=> Lauroyl-CoA. Lauroyl-CoA + NADP+ <=> 2-trans-Dodecenoyl-CoA + NADPH + H+ (R03856, EC 1.3.1.38). Catalysed by mitochondrial enoyl-[acyl-carrier protein] reductase / trans-2-enoyl-CoA reductase: UCRPA7_4880.
* trans-Tetradec-2-enoyl-CoA <=> Tetradecanoyl-CoA. Tetradecanoyl-CoA + NADP+ <=> trans-Tetradec-2-enoyl-CoA + NADPH + H+ (R03989, EC 1.3.1.38). Catalysed by mitochondrial enoyl-[acyl-carrier protein] reductase / trans-2-enoyl-CoA reductase: UCRPA7_4880.
* trans-Hexadec-2-enoyl-CoA <=> Palmitoyl-CoA. Palmitoyl-CoA + NADP+ <=> trans-Hexadec-2-enoyl-CoA + NADPH + H+ (R01278, EC 1.3.1.38). Catalysed by mitochondrial enoyl-[acyl-carrier protein] reductase / trans-2-enoyl-CoA reductase: UCRPA7_4880.
* Cycloartenol <=> 24-Methylidenecycloartanol. Cycloartenol + S-Adenosyl-L-methionine <=> 24-Methylidenecycloartanol + S-Adenosyl-L-homocysteine (R07481, EC 2.1.1.41). Catalysed by sterol 24-C-methyltransferase: UCRPA7_4321, UCRPA7_5376, UCRPA7_8731.
* Obtusifoliol <=> 4alpha-Methyl-5alpha-ergosta-8,14,24(28)-trien-3beta-ol. Obtusifoliol + 3 [Reduced NADPH---hemoprotein reductase] + 3 Oxygen <=> 4alpha-Methyl-5alpha-ergosta-8,14,24(28)-trien-3beta-ol + Formate + 3 [Oxidized NADPH---hemoprotein reductase] + 4 H2O (R05731, EC 1.14.14.154). Catalysed by sterol 14alpha-demethylase: UCRPA7_2412, UCRPA7_7986, UCRPA7_8689.
* 4alpha-Methyl-5alpha-ergosta-8,14,24(28)-trien-3beta-ol <=> 4alpha-Methylfecosterol. 4alpha-Methyl-5alpha-ergosta-8,14,24(28)-trien-3beta-ol + NADPH + H+ <=> 4alpha-Methylfecosterol + NADP+ (R07483, EC 1.3.1.70). Catalysed by Delta14-sterol reductase: UCRPA7_1292.
* 4alpha-Methylfecosterol <=> 24-Methylenelophenol (R07484, EC 5.3.3.5). Catalysed by cholestenol Delta-isomerase: UCRPA7_8122.
* Delta7-Avenasterol <=> 5-Dehydroavenasterol. Delta7-Avenasterol + 2 Ferrocytochrome b5 + Oxygen + 2 H+ <=> 5-Dehydroavenasterol + 2 Ferricytochrome b5 + 2 H2O (R07486, EC 1.14.19.20). Catalysed by Delta7-sterol 5-desaturase: UCRPA7_1625, UCRPA7_347.
* Isofucosterol <=> beta-Sitosterol. Isofucosterol + NADPH + H+ <=> beta-Sitosterol + NADP+ (R07488, EC 1.3.1.-). Catalysed by Delta24-sterol reductase: UCRPA7_4685.
* 24-Methylenecholesterol <=> Campesterol. 24-Methylenecholesterol + NADPH + H+ <=> Campesterol + NADP+ (R07493, EC 1.3.1.-). Catalysed by Delta24-sterol reductase: UCRPA7_4685.
* 3-Oxopropanoate <=> 3-Hydroxypropanoate. 3-Hydroxypropanoate + NADP+ <=> 3-Oxopropanoate + NADPH + H+ (R09289, EC 1.1.1.-). Catalysed by 3-hydroxy acid dehydrogenase / malonic semialdehyde reductase: UCRPA7_1171, UCRPA7_542, UCRPA7_7974.
* (3S)-Citramalyl-CoA <=> Acetyl-CoA + Pyruvate (R00237, EC 4.1.3.25). Catalysed by (S)-citramalyl-CoA lyase: UCRPA7_7200.
* OPC8-CoA <=> trans-2-Enoyl-OPC8-CoA. OPC8-CoA + FAD <=> trans-2-Enoyl-OPC8-CoA + FADH2 (R07888, EC 1.3.3.6). Catalysed by acyl-CoA oxidase: UCRPA7_3307.
* 3-Oxo-OPC8-CoA <=> OPC6-CoA. OPC6-CoA + Acetyl-CoA <=> CoA + 3-Oxo-OPC8-CoA (R07891, EC 2.3.1.16). Catalysed by acetyl-CoA acyltransferase 1: UCRPA7_2713, UCRPA7_4347, UCRPA7_5273.
* OPC6-CoA <=> trans-2-Enoyl-OPC6-CoA. OPC6-CoA + FAD <=> trans-2-Enoyl-OPC6-CoA + FADH2 (R07892, EC 1.3.3.6). Catalysed by acyl-CoA oxidase: UCRPA7_3307.
* 3-Oxo-OPC6-CoA <=> OPC4-CoA. OPC4-CoA + Acetyl-CoA <=> CoA + 3-Oxo-OPC6-CoA (R07895, EC 2.3.1.16). Catalysed by acetyl-CoA acyltransferase 1: UCRPA7_2713, UCRPA7_4347, UCRPA7_5273.
* OPC4-CoA <=> trans-2-Enoyl-OPC4-CoA. OPC4-CoA + FAD <=> trans-2-Enoyl-OPC4-CoA + FADH2 (R07896, EC 1.3.3.6). Catalysed by acyl-CoA oxidase: UCRPA7_3307.
* 3-Oxo-OPC4-CoA <=> (+)-7-Isojasmonic acid CoA. (+)-7-Isojasmonic acid CoA + Acetyl-CoA <=> CoA + 3-Oxo-OPC4-CoA (R07899, EC 2.3.1.16). Catalysed by acetyl-CoA acyltransferase 1: UCRPA7_2713, UCRPA7_4347, UCRPA7_5273.
* 4-Coumarate <=> p-Coumaroyl-CoA. ATP + 4-Coumarate + CoA <=> AMP + Diphosphate + p-Coumaroyl-CoA (R01616, EC 6.2.1.12). Catalysed by 4-coumarate--CoA ligase: UCRPA7_3120, UCRPA7_3840, UCRPA7_5179.
* Pyruvate <=> Oxaloacetate. ATP + Pyruvate + HCO3- <=> ADP + Orthophosphate + Oxaloacetate (R00344, EC 6.4.1.1). Catalysed by pyruvate carboxylase: UCRPA7_6672.
* Citrate <=> Acetyl-CoA. ATP + Citrate + CoA <=> ADP + Orthophosphate + Acetyl-CoA + Oxaloacetate (R00352, EC 2.3.3.8). Catalysed by ATP citrate (pro-S)-lyase: UCRPA7_5144, UCRPA7_5145.
* Norsolorinic acid <=> (1'S)-Averantin. (1'S)-Averantin + NADP+ <=> Norsolorinic acid + NADPH + H+ (R10309, EC 1.1.1.349). Catalysed by norsolorinic acid ketoreductase: UCRPA7_6053, UCRPA7_7330, UCRPA7_8840.
* 2-Oxoglutarate <=> L-Glutamate. L-Glutamate + NADP+ + H2O <=> 2-Oxoglutarate + Ammonia + NADPH + H+ (R00248, EC 1.4.1.4). Catalysed by glutamate dehydrogenase (NADP+): UCRPA7_4936.
* D-Erythrose 4-phosphate + Glycerone phosphate <=> Sedoheptulose 1,7-bisphosphate. Sedoheptulose 1,7-bisphosphate <=> Glycerone phosphate + D-Erythrose 4-phosphate (R01829, EC 4.1.2.13). Catalysed by fructose-bisphosphate aldolase, class II: UCRPA7_2032, UCRPA7_438, UCRPA7_7088.
* trans-Anhydromevalonate 5-phosphate <=> Isopentenyl phosphate. trans-Anhydromevalonate 5-phosphate <=> Isopentenyl phosphate + CO2 (R12895, EC 4.1.1.126). Catalysed by flavin prenyltransferase: UCRPA7_1729.
* Dolichyl phosphate D-mannose + [Protein]-L-serine <=> (Man)1 (Ser/Thr)1. Dolichyl phosphate D-mannose + [Protein]-L-serine <=> Dolichyl phosphate + G13027 (R07620, EC 2.4.1.109). Catalysed by dolichyl-phosphate-mannose-protein mannosyltransferase: UCRPA7_5104, UCRPA7_6305, UCRPA7_7654.
* 5-Oxopentanoate <=> Glutarate. 5-Oxopentanoate + NAD+ + H2O <=> Glutarate + NADH + H+ (R02401, EC 1.2.1.20). Catalysed by succinate-semialdehyde dehydrogenase / glutarate-semialdehyde dehydrogenase: UCRPA7_5912.
* Glutaryl-CoA <=> Crotonoyl-CoA. Glutaryl-CoA + Electron-transferring flavoprotein <=> Crotonoyl-CoA + Reduced electron-transferring flavoprotein + CO2 (R02488, EC 1.3.8.6). Catalysed by glutaryl-CoA dehydrogenase: UCRPA7_1470.
* 3-Ketoglutaryl-[acp] methyl ester <=> 3-Hydroxyglutaryl-[acp] methyl ester. 3-Ketoglutaryl-[acp] methyl ester + NADPH + H+ <=> 3-Hydroxyglutaryl-[acp] methyl ester + NADP+ (R10116, EC 1.1.1.100). Catalysed by 3-oxoacyl-[acyl-carrier protein] reductase: UCRPA7_1775, UCRPA7_2020, UCRPA7_2072, UCRPA7_2328, UCRPA7_3616, UCRPA7_6174, UCRPA7_7527, UCRPA7_8527.
* 3-Ketopimeloyl-[acp] methyl ester <=> 3-Hydroxypimeloyl-[acp] methyl ester. 3-Ketopimeloyl-[acp] methyl ester + NADPH + H+ <=> 3-Hydroxypimeloyl-[acp] methyl ester + NADP+ (R10120, EC 1.1.1.100). Catalysed by 3-oxoacyl-[acyl-carrier protein] reductase: UCRPA7_1775, UCRPA7_2020, UCRPA7_2072, UCRPA7_2328, UCRPA7_3616, UCRPA7_6174, UCRPA7_7527, UCRPA7_8527.
* 1-Phosphatidyl-D-myo-inositol <=> (GlcNAc)1 (Ino-P)1. UDP-N-acetyl-D-glucosamine + 1-Phosphatidyl-D-myo-inositol <=> UDP + G00143 (R05916, EC 2.4.1.198). Catalysed by phosphatidylinositol N-acetylglucosaminyltransferase subunit A: UCRPA7_7534; phosphatidylinositol N-acetylglucosaminyltransferase subunit H: UCRPA7_929; phosphatidylinositol N-acetylglucosaminyltransferase subunit Q: UCRPA7_2476; phosphatidylinositol N-acetylglucosaminyltransferase subunit P: UCRPA7_8476; dolichol phosphate-mannose biosynthesis regulatory protein: UCRPA7_6743.
* (GlcNAc)1 (Ino-P)1 <=> (GlcN)1 (Ino-P)1. G00143 + H2O <=> G00144 + Acetate (R05917, EC 3.5.1.89). Catalysed by N-acetylglucosaminylphosphatidylinositol deacetylase: UCRPA7_5372.
* (GlcN)1 (Ino(acyl)-P)1 (Man)2 <=> (GlcN)1 (Ino(acyl)-P)1 (Man)2 (EtN)1 (P)1. G13128 + Phosphatidylethanolamine <=> G00148 + 1,2-Diacyl-sn-glycerol (R12351, EC 2.7.-.-). Catalysed by GPI ethanolamine phosphate transferase 1: UCRPA7_2974.
* (GlcN)1 (Ino(acyl)-P)1 (Man)2 (EtN)1 (P)1 <=> (GlcN)1 (Ino(acyl)-P)1 (Man)3 (EtN)1 (P)1. Dolichyl phosphate D-mannose + G00148 <=> Dolichyl phosphate + G00149 (R05922, EC 2.4.1.-). Catalysed by GPI mannosyltransferase 3: UCRPA7_6430.
* (GlcN)1 (Ino(acyl)-P)1 (Man)3 (EtN)1 (P)1 <=> (GlcN)1 (Ino(acyl)-P)1 (Man)3 (EtN)2 (P)2. Phosphatidylethanolamine + G00149 <=> 1,2-Diacyl-sn-glycerol + G13044 (R08107, EC 2.7.-.-). Catalysed by GPI ethanolamine phosphate transferase 2/3 subunit F: UCRPA7_1589; GPI ethanolamine phosphate transferase 3 subunit O: UCRPA7_2270.
* (GlcN)1 (Ino(acyl)-P)1 (Man)3 (EtN)2 (P)2 <=> (GlcN)1 (Ino(acyl)-P)1 (Man)3 (EtN)3 (P)3. Phosphatidylethanolamine + G13044 <=> 1,2-Diacyl-sn-glycerol + G13152 (R12702, EC 2.7.-.-). Catalysed by GPI ethanolamine phosphate transferase 2/3 subunit F: UCRPA7_1589.
* 4-Hydroxy-3-polyprenylbenzoate <=> 2-Polyprenylphenol. 2-Polyprenylphenol + CO2 <=> 4-Hydroxy-3-polyprenylbenzoate (R04985, EC 4.1.1.98). Catalysed by flavin prenyltransferase: UCRPA7_1729.
* L-Xylulose <=> Xylitol. Xylitol + NADP+ <=> L-Xylulose + NADPH + H+ (R01904, EC 1.1.1.10). Catalysed by L-xylulose reductase: UCRPA7_2581, UCRPA7_3728, UCRPA7_7182; L-xylulose reductase: UCRPA7_3047.
* Xylitol <=> D-Xylulose. Xylitol + NAD+ <=> D-Xylulose + NADH + H+ (R01896, EC 1.1.1.14, 1.1.1.9). Catalysed by L-iditol 2-dehydrogenase: UCRPA7_1102, UCRPA7_1353; D-xylulose reductase: UCRPA7_5640, UCRPA7_6056, UCRPA7_7026, UCRPA7_8483.
* (GlcNAc)4 (Man)3 (Asn)1 <=> (GlcNAc)5 (Man)3 (Asn)1. UDP-N-acetyl-D-glucosamine + G00015 <=> UDP + G00019 (R05986, EC 2.4.1.144). Catalysed by beta-1,4-mannosyl-glycoprotein beta-1,4-N-acetylglucosaminyltransferase: UCRPA7_6913.
* (GlcA)2 (GlcN)1 (GlcNAc)1 (S)3 <=> (GlcA)2 (GlcN)1 (GlcNAc)1 (S)2. G13036 + H2O <=> G13037 + Sulfate (R07814, EC 3.10.1.1). Catalysed by N-sulfoglucosamine sulfohydrolase: UCRPA7_1159.
* 5-Carboxy-2-pentenoyl-CoA <=> (3S)-3-Hydroxyadipyl-CoA. 5-Carboxy-2-pentenoyl-CoA + H2O <=> (3S)-3-Hydroxyadipyl-CoA (R06942, EC 4.2.1.17). Catalysed by enoyl-CoA hydratase: UCRPA7_2237.
* (3S)-3-Hydroxyadipyl-CoA <=> 3-Oxoadipyl-CoA. (3S)-3-Hydroxyadipyl-CoA + NAD+ <=> 3-Oxoadipyl-CoA + NADH + H+ (R06941, EC 1.1.1.157). Catalysed by 3-hydroxybutyryl-CoA dehydrogenase: UCRPA7_6898.
* Oxaloacetate + Propanoyl-CoA <=> 2-Methylcitrate. 2-Methylcitrate + CoA <=> Propanoyl-CoA + Oxaloacetate + H2O (R00931, EC 2.3.3.5). Catalysed by 2-methylcitrate synthase: UCRPA7_4800.
* 2-Methylcitrate <=> (Z)-But-2-ene-1,2,3-tricarboxylate. 2-Methylcitrate <=> (Z)-But-2-ene-1,2,3-tricarboxylate + H2O (R04424, EC 4.2.1.79). Catalysed by 2-methylcitrate dehydratase: UCRPA7_4820.
* (2S,3R)-3-Hydroxybutane-1,2,3-tricarboxylate <=> Succinate. (2S,3R)-3-Hydroxybutane-1,2,3-tricarboxylate <=> Pyruvate + Succinate (R00409, EC 4.1.3.30). Catalysed by isocitrate/methylisocitrate lyase: UCRPA7_284, UCRPA7_4799, UCRPA7_5187, UCRPA7_5984.
* D-Fructose 6-phosphate <=> D-Mannose 6-phosphate. D-Mannose 6-phosphate <=> D-Fructose 6-phosphate (R00772, EC 5.3.1.8). Catalysed by mannose-6-phosphate isomerase: UCRPA7_262.
* Oxaloacetate <=> L-Aspartate. L-Aspartate + 2-Oxoglutarate <=> Oxaloacetate + L-Glutamate (R00355, EC 2.6.1.1). Catalysed by aspartate aminotransferase, cytoplasmic: UCRPA7_625.
* Pyruvate <=> L-Alanine. L-Alanine + 2-Oxoglutarate <=> Pyruvate + L-Glutamate (R00258, EC 2.6.1.2). Catalysed by alanine transaminase: UCRPA7_2697.
* Glycine <=> 5-Aminolevulinate. Succinyl-CoA + Glycine <=> 5-Aminolevulinate + CoA + CO2 (R00830, EC 2.3.1.37). Catalysed by 5-aminolevulinate synthase: UCRPA7_1659.
* N-Acetyl-L-citrulline <=> L-Citrulline. N-Acetyl-L-citrulline + H2O <=> Acetate + L-Citrulline (R09107, EC 3.5.1.16). Catalysed by acetylornithine deacetylase: UCRPA7_5056, UCRPA7_5865.
* Acetate <=> Acetyl phosphate. ATP + Acetate <=> ADP + Acetyl phosphate (R00315, EC 2.7.2.1). Catalysed by acetate kinase: UCRPA7_7641.
* Acetate <=> Acetyl-CoA. ATP + Acetate + CoA <=> AMP + Diphosphate + Acetyl-CoA (R00235, EC 6.2.1.1). Catalysed by acetyl-CoA synthetase: UCRPA7_213.
* 2-Aminomuconate semialdehyde <=> 2-Aminomuconate. 2-Aminomuconate semialdehyde + NAD+ + H2O <=> 2-Aminomuconate + H+ + NADH (R03889, EC 1.2.1.32). Catalysed by aminomuconate-semialdehyde dehydrogenase: UCRPA7_5981.
* 2-Oxo-3-hydroxy-4-phosphobutanoate <=> O-Phospho-4-hydroxy-L-threonine. O-Phospho-4-hydroxy-L-threonine + 2-Oxoglutarate <=> 2-Oxo-3-hydroxy-4-phosphobutanoate + L-Glutamate (R05085, EC 2.6.1.52). Catalysed by phosphoserine aminotransferase: UCRPA7_7830.
* Pyridoxine phosphate <=> Pyridoxal phosphate. Pyridoxine phosphate + Oxygen <=> Hydrogen peroxide + Pyridoxal phosphate (R00278, EC 1.4.3.5). Catalysed by pyridoxamine 5'-phosphate oxidase: UCRPA7_7877, UCRPA7_7921.
* D-Galactonate <=> 2-Dehydro-3-deoxy-D-galactonate. D-Galactonate <=> 2-Dehydro-3-deoxy-D-galactonate + H2O (R03033, EC 4.2.1.6). Catalysed by galactonate dehydratase: UCRPA7_1101.
* Phosphoenolpyruvate <=> 3-Phosphonopyruvate (R00661, EC 5.4.2.9). Catalysed by phosphoenolpyruvate phosphomutase: UCRPA7_8548.
* L-Tryptophan <=> Tryptamine. L-Tryptophan <=> Tryptamine + CO2 (R00685, EC 4.1.1.105, 4.1.1.28). Catalysed by aromatic-L-amino-acid/L-tryptophan decarboxylase: UCRPA7_7909.
* 2-trans,6-trans-Farnesal <=> Farnesoic acid. 2-trans,6-trans-Farnesal + NAD+ + H2O <=> Farnesoic acid + NADH + H+ (R08146, EC 1.2.1.3). Catalysed by aldehyde dehydrogenase (NAD+): UCRPA7_3121, UCRPA7_3838, UCRPA7_3851, UCRPA7_4257, UCRPA7_8036, UCRPA7_861, UCRPA7_8857.
* 5,6-Dihydrouracil <=> 3-Ureidopropionate. 5,6-Dihydrouracil + H2O <=> 3-Ureidopropionate (R02269, EC 3.5.2.2). Catalysed by dihydropyrimidinase: UCRPA7_6109, UCRPA7_7102.
* (R)-5,6-Dihydrothymine <=> (R)-3-Ureidoisobutyrate. (R)-5,6-Dihydrothymine + H2O <=> (R)-3-Ureidoisobutyrate (R03055, EC 3.5.2.2). Catalysed by dihydropyrimidinase: UCRPA7_6109, UCRPA7_7102.
* Dethiobiotin <=> Biotin. Dethiobiotin + Sulfur donor + 2 S-Adenosyl-L-methionine + 2 e- + 2 H+ <=> Biotin + 2 L-Methionine + 2 5'-Deoxyadenosine (R01078, EC 2.8.1.6). Catalysed by biotin synthase: UCRPA7_4543.
* L-Threonine <=> 2-Oxobutanoate. L-Threonine <=> 2-Oxobutanoate + Ammonia (R00996, EC 4.3.1.19). Catalysed by threonine dehydratase: UCRPA7_1830, UCRPA7_2096; L-serine/L-threonine ammonia-lyase: UCRPA7_6952.
* (Gal)1 (GlcNAc)2 (S)1 <=> (Gal)1 (GlcNAc)1 (S)1. G13074 + H2O <=> G01391 + N-Acetyl-D-glucosamine (R07809, EC 3.2.1.52). Catalysed by hexosaminidase: UCRPA7_6515, UCRPA7_6770.
* (Gal)1 (GlcNAc)2 (S)2 <=> (Gal)1 (GlcNAc)1 (S)1. G13073 + H2O <=> G01391 + N-Acetyl-D-glucosamine 6-sulfate (R07810, EC 3.2.1.52). Catalysed by hexosaminidase: UCRPA7_6515, UCRPA7_6770.
* L-Cystathionine <=> L-Cysteine. L-Cystathionine + H2O <=> L-Cysteine + Ammonia + 2-Oxobutanoate (R01001, EC 4.4.1.1). Catalysed by cystathionine gamma-lyase: UCRPA7_1083.
* L-Tyrosine <=> Tyramine. L-Tyrosine <=> Tyramine + CO2 (R00736, EC 4.1.1.28). Catalysed by aromatic-L-amino-acid/L-tryptophan decarboxylase: UCRPA7_7909.
* (2R)-3-Sulfolactate <=> 3-Sulfopyruvate. (2R)-3-Sulfolactate + NAD+ <=> 3-Sulfopyruvate + NADH + H+ (R07136, EC 1.1.1.37). Catalysed by malate dehydrogenase: UCRPA7_1622, UCRPA7_711.
* O-Phospho-L-homoserine <=> L-Threonine. O-Phospho-L-homoserine + H2O <=> L-Threonine + Orthophosphate (R01466, EC 4.2.3.1). Catalysed by threonine synthase: UCRPA7_851.
* (GlcNAc)2 (Man)5 (Asn)1 => (GlcNAc)2 (Man)9 (Asn)1. GDP-D-mannose + G10694 <=> GDP + G01813 (R08599, EC 2.4.1.232). Catalysed by alpha 1,6-mannosyltransferase: UCRPA7_8569.
* 3-Aminopropanal <=> beta-Alanine. 3-Aminopropanal + NAD+ + H2O <=> beta-Alanine + NADH + H+ (R00904, EC 1.2.1.3). Catalysed by aldehyde dehydrogenase (NAD+): UCRPA7_3121, UCRPA7_3838, UCRPA7_3851, UCRPA7_4257, UCRPA7_8036, UCRPA7_861, UCRPA7_8857.
* L-Glutamate + L-Cysteine <=> gamma-L-Glutamyl-L-cysteine. ATP + L-Glutamate + L-Cysteine <=> ADP + Orthophosphate + gamma-L-Glutamyl-L-cysteine (R00894, EC 6.3.2.2). Catalysed by glutamate---cysteine ligase catalytic subunit: UCRPA7_933; glutamate---cysteine ligase regulatory subunit: UCRPA7_1792.
* N-Acetyl-alpha-D-galactosamine 1-phosphate <=> UDP-N-acetyl-D-galactosamine. UTP + N-Acetyl-alpha-D-galactosamine 1-phosphate <=> Diphosphate + UDP-N-acetyl-D-galactosamine (R10183, EC 2.7.7.83). Catalysed by UDP-N-acetylglucosamine/UDP-N-acetylgalactosamine diphosphorylase: UCRPA7_1262.
* 1D-myo-Inositol 3-phosphate <=> myo-Inositol. 1D-myo-Inositol 3-phosphate + H2O <=> myo-Inositol + Orthophosphate (R01187, EC 3.1.3.25). Catalysed by myo-inositol-1(or 4)-monophosphatase: UCRPA7_8093.
* 5-Hydroxy-L-tryptophan <=> Serotonin. 5-Hydroxy-L-tryptophan <=> Serotonin + CO2 (R02701, EC 4.1.1.28). Catalysed by aromatic-L-amino-acid/L-tryptophan decarboxylase: UCRPA7_7909.
* (S)-Malate <=> Pyruvate + CO2. (S)-Malate + NADP+ <=> Pyruvate + CO2 + NADPH + H+ (R00216, EC 1.1.1.40). Catalysed by malate dehydrogenase (oxaloacetate-decarboxylating)(NADP+): UCRPA7_3063.
* D-erythro-3-Methylmalate <=> 2-Oxobutanoate. 2-Oxobutanoate + CO2 + NADH + H+ <=> D-erythro-3-Methylmalate + NAD+ (R00994, EC 1.1.1.85). Catalysed by 3-isopropylmalate dehydrogenase: UCRPA7_6042, UCRPA7_7415.
* [Lipoyl-carrier protein E2]-N6-octanoyl-L-lysine <=> Enzyme N6-(dihydrolipoyl)lysine. [Lipoyl-carrier protein E2]-N6-octanoyl-L-lysine + [Fe-S] cluster scaffold protein carrying a [4Fe-4S]2+ cluster + 2 S-Adenosyl-L-methionine + 2 Reduced [2Fe-2S] ferredoxin + 8 H+ <=> Enzyme N6-(dihydrolipoyl)lysine + [Fe-S] cluster scaffold protein + 2 Hydrogen sulfide + 4 Fe2+ + 2 L-Methionine + 2 5'-Deoxyadenosine + 2 Oxidized [2Fe-2S] ferredoxin (R12423, EC 2.8.1.8). Catalysed by lipoyl synthase: UCRPA7_8574.
* 2,5-Dioxopentanoate <=> 2-Oxoglutarate. 2,5-Dioxopentanoate + NADP+ + H2O <=> 2-Oxoglutarate + NADPH + H+ (R00264, EC 1.2.1.3). Catalysed by aldehyde dehydrogenase (NAD+): UCRPA7_3121, UCRPA7_3838, UCRPA7_3851, UCRPA7_4257, UCRPA7_8036, UCRPA7_861, UCRPA7_8857.
* 5-(2-Hydroxyethyl)-4-methylthiazole <=> 4-Methyl-5-(2-phosphooxyethyl)thiazole. ATP + 5-(2-Hydroxyethyl)-4-methylthiazole <=> ADP + 4-Methyl-5-(2-phosphooxyethyl)thiazole (R04448, EC 2.7.1.50). Catalysed by thiamine-phosphate diphosphorylase / hydroxyethylthiazole kinase: UCRPA7_1662.
* 4-Amino-5-hydroxymethyl-2-methylpyrimidine <=> 4-Amino-2-methyl-5-(phosphooxymethyl)pyrimidine. ATP + 4-Amino-5-hydroxymethyl-2-methylpyrimidine <=> ADP + 4-Amino-2-methyl-5-(phosphooxymethyl)pyrimidine (R03471, EC 2.7.1.49). Catalysed by hydroxymethylpyrimidine/phosphomethylpyrimidine kinase / thiaminase: UCRPA7_3860.
* 4-Amino-5-hydroxymethyl-2-methylpyrimidine diphosphate + 4-Methyl-5-(2-phosphooxyethyl)thiazole <=> Thiamin monophosphate. 4-Amino-5-hydroxymethyl-2-methylpyrimidine diphosphate + 4-Methyl-5-(2-phosphooxyethyl)thiazole <=> Diphosphate + Thiamin monophosphate (R03223, EC 2.5.1.3). Catalysed by thiamine-phosphate diphosphorylase / hydroxyethylthiazole kinase: UCRPA7_1662.
* 4'-Apo-beta,psi-caroten-4'-al <=> Neurosporaxanthin. 4'-Apo-beta,psi-caroten-4'-al + NAD+ + H2O <=> Neurosporaxanthin + NADH + H+ (R09783, EC 1.2.1.82). Catalysed by beta-apo-4'-carotenal oxygenase: UCRPA7_4168.
* Prephenate <=> 3-(4-Hydroxyphenyl)pyruvate. Prephenate + NADP+ <=> 3-(4-Hydroxyphenyl)pyruvate + CO2 + NADPH + H+ (R01730, EC 1.3.1.13). Catalysed by prephenate dehydrogenase (NADP+): UCRPA7_3870.
* 1D-myo-Inositol 1,3,4,6-tetrakisphosphate <=> 1D-myo-Inositol 1,3,4,5,6-pentakisphosphate. ATP + 1D-myo-Inositol 1,3,4,6-tetrakisphosphate <=> ADP + 1D-myo-Inositol 1,3,4,5,6-pentakisphosphate (R03478, EC 2.7.1.140). Catalysed by inositol-polyphosphate multikinase: UCRPA7_4403.
* 1D-myo-Inositol 1,3,4,5,6-pentakisphosphate <=> Phytic acid. Phytic acid + ADP <=> 1D-myo-Inositol 1,3,4,5,6-pentakisphosphate + ATP (R05202, EC 2.7.1.158). Catalysed by inositol-pentakisphosphate 2-kinase: UCRPA7_1742.
* L-Arogenate <=> L-Phenylalanine. L-Arogenate <=> L-Phenylalanine + H2O + CO2 (R00691, EC 4.2.1.51). Catalysed by prephenate dehydratase: UCRPA7_1678.
* L-Glutamate 5-semialdehyde <=> L-Glutamate. L-Glutamate 5-semialdehyde + NADP+ + H2O <=> L-Glutamate + NADPH + H+ (R13148, EC 1.2.1.88). Catalysed by 1-pyrroline-5-carboxylate dehydrogenase: UCRPA7_2373, UCRPA7_7427.
* O-Acetyl-L-serine + Hydrogen sulfide <=> L-Cysteine. O-Acetyl-L-serine + Hydrogen sulfide <=> L-Cysteine + Acetate (R00897, EC 2.5.1.47). Catalysed by cysteine synthase: UCRPA7_2234, UCRPA7_3771; O-acetylhomoserine/O-acetylserine sulfhydrylase: UCRPA7_1483, UCRPA7_3207, UCRPA7_4442.
* N-Acylsphingosine <=> Glucosylceramide. UDP-glucose + N-Acylsphingosine <=> UDP + Glucosylceramide (R01497, EC 2.4.1.80). Catalysed by ceramide glucosyltransferase: UCRPA7_3529.
* Betaine aldehyde <=> Betaine. Betaine aldehyde + NAD+ + H2O <=> Betaine + NADH + 2 H+ (R02565, EC 1.2.1.8). Catalysed by betaine-aldehyde dehydrogenase: UCRPA7_5619.
* Betaine aldehyde <=> Betaine. Betaine aldehyde + NADP+ + H2O <=> Betaine + NADPH + 2 H+ (R02566, EC 1.2.1.8). Catalysed by betaine-aldehyde dehydrogenase: UCRPA7_5619.
* UDP-alpha-D-galactose <=> UDP-alpha-D-galactofuranose (R00505, EC 5.4.99.9). Catalysed by UDP-galactopyranose mutase: UCRPA7_4427.
* Hexadecanoic acid <=> Palmitoyl-CoA. ATP + Hexadecanoic acid + CoA <=> AMP + Palmitoyl-CoA + Diphosphate (R01280, EC 6.2.1.3). Catalysed by long-chain-fatty-acid---CoA ligase: UCRPA7_4444, UCRPA7_4738, UCRPA7_6867.
* Ubiquinone + NADH + H+ => Ubiquinol + NAD+. Ubiquinone + NADH + H+ + 4 H+ <=> Ubiquinol + NAD+ + 4 H+ (R11945, EC 7.1.1.2). Catalysed by NADH dehydrogenase (ubiquinone) Fe-S protein 1: UCRPA7_195; NADH dehydrogenase (ubiquinone) Fe-S protein 2: UCRPA7_1236; NADH dehydrogenase (ubiquinone) Fe-S protein 3: UCRPA7_4625; NADH dehydrogenase (ubiquinone) Fe-S protein 7: UCRPA7_4161; NADH dehydrogenase (ubiquinone) Fe-S protein 8: UCRPA7_1319; NADH dehydrogenase (ubiquinone) flavoprotein 1: UCRPA7_1053; NADH dehydrogenase (ubiquinone) flavoprotein 2: UCRPA7_5175.
* Ubiquinone + Succinate <=> Ubiquinol + Fumarate (R13223, EC 1.3.5.1). Catalysed by succinate dehydrogenase (ubiquinone) flavoprotein subunit: UCRPA7_2410; succinate dehydrogenase (ubiquinone) iron-sulfur subunit: UCRPA7_7699.
* D-Ribose 5-phosphate <=> 5-Phospho-alpha-D-ribose 1-diphosphate. ATP + D-Ribose 5-phosphate <=> AMP + 5-Phospho-alpha-D-ribose 1-diphosphate (R01049, EC 2.7.6.1). Catalysed by ribose-phosphate pyrophosphokinase: UCRPA7_538, UCRPA7_836, UCRPA7_925.
* (Glc)3 (GlcNAc)2 (Man)9 (PP-Dol)1 + Protein asparagine <=> Dolichyl diphosphate + (Glc)3 (GlcNAc)2 (Man)9 (Asn)1. Protein asparagine + G00008 <=> Dolichyl diphosphate + G00009 (R05976, EC 2.4.99.18). Catalysed by dolichyl-diphosphooligosaccharide---protein glycosyltransferase: UCRPA7_7192; dolichyl-diphosphooligosaccharide---protein glycosyltransferase subunit 1 (ribophorin I): UCRPA7_1233; dolichyl-diphosphooligosaccharide---protein glycosyltransferase subunit 2 (ribophorin II): UCRPA7_3666; dolichyl-diphosphooligosaccharide---protein glycosyltransferase subunit DAD1/OST2: UCRPA7_6586; dolichyl-diphosphooligosaccharide---protein glycosyltransferase subunit 3/6: UCRPA7_2770; dolichyl-diphosphooligosaccharide---protein glycosyltransferase subunit DDOST/WBP1: UCRPA7_4896.
* ADP + Orthophosphate <=> ATP + H2O. ATP + H2O <=> ADP + Orthophosphate (R00086, EC 3.6.1.5). Catalysed by Golgi apyrase: UCRPA7_547.
* D-Ribose 5-phosphate + D-Glyceraldehyde 3-phosphate + L-Glutamine <=> Pyridoxal phosphate. D-Ribose 5-phosphate + D-Glyceraldehyde 3-phosphate + L-Glutamine <=> Pyridoxal phosphate + L-Glutamate + 3 H2O + Orthophosphate (R10089, EC 4.3.3.6). Catalysed by pyridoxal 5'-phosphate synthase pdxS subunit: UCRPA7_3319; pyridoxal 5'-phosphate synthase pdxT subunit: UCRPA7_3318.
* 2-Oxoadipate <=> Glutaryl-CoA. 2-Oxoadipate + CoA + NAD+ <=> Glutaryl-CoA + CO2 + NADH + H+ (R01933, EC 1.2.1.-). Catalysed by dihydrolipoyl dehydrogenase: UCRPA7_1946; 2-oxoglutarate dehydrogenase E2 component (dihydrolipoamide succinyltransferase): UCRPA7_1965.
* 3-Dehydroshikimate <=> 3,4-Dihydroxybenzoate. 3-Dehydroshikimate <=> 3,4-Dihydroxybenzoate + H2O (R01627, EC 4.2.1.118). Catalysed by 3-dehydroshikimate dehydratase: UCRPA7_3811.
* Anhydromevalonyl-CoA + N5-Hydroxy-L-ornithine <=> N5-Anhydromevalonyl-N5-hydroxy-L-ornithine. N5-Hydroxy-L-ornithine + Anhydromevalonyl-CoA <=> N5-Anhydromevalonyl-N5-hydroxy-L-ornithine + CoA (R13753, EC 2.3.1.-). Catalysed by N5-hydroxy-L-ornithine N5-transacylase: UCRPA7_2152.
* N5-Hydroxy-L-ornithine <=> N5-Acetyl-N5-hydroxy-L-ornithine. N5-Hydroxy-L-ornithine + Acetyl-CoA <=> N5-Acetyl-N5-hydroxy-L-ornithine + CoA (R13749, EC 2.3.1.-). Catalysed by N5-hydroxyornithine acetyltransferase: UCRPA7_8828.
* Malonyl-[acyl-carrier protein] + Hexadecanoyl-[acp] <=> 3-Oxostearoyl-[acp]. Hexadecanoyl-[acp] + Malonyl-[acyl-carrier protein] <=> 3-Oxostearoyl-[acp] + Acyl-carrier protein + CO2 (R07762, EC 2.3.1.199). Catalysed by fatty acid elongase 3: UCRPA7_3775, UCRPA7_4209, UCRPA7_5833.
